Propanoate metabolism in Francisella tularensis subsp. tularensis
Subsystem of 119856.8 (emmamglass/PATHGENN), a genome-scale metabolic model of Francisella tularensis subsp. tularensis. It holds 5 reactions and 6 genes.
The model file names no subsystems; reactions are grouped by the subsystem or pathway that their identifiers have in BiGG, VMH, KEGG or MetaCyc, so a group may be only a fragment of its pathway.
The model names genes by KEGG entries, such as fty:CH70_958. These are probably homologs, not this organism's own genes.

- NADPH + 2-Oxopropanal + H+ <=> NADP + Acetol in the cytosol. R02528 (EC 1.1.1.-), encoded by fty:CH70_958.
- Propionate + ATP => Propionyladenylate + PPi in the cytosol. ATP:propanoate adenyltransferase (EC 6.2.1.1, 6.2.1.17), encoded by tts:Ththe16_1264 or ftn:FTN_0730.
- CoA + Propionyladenylate <=> AMP + H+ + Propionyl-CoA in the cytosol. Propionyladenylate:Coa Propionyltransferase (EC 6.2.1.1, 6.2.1.17), encoded by tts:Ththe16_1264 or ftn:FTN_0730.
- ATP + Propionate <=> Propionyl phosphate + ADP in the cytosol. ATP:propanoate phosphotransferase (EC 2.7.2.1, 2.7.2.15), encoded by achr:C2U31_11105 or ftd:AS84_589.
- 1-Aminocyclopropane-1-carboxylate + H2O <=> NH3 + 2-Oxobutyrate in the cytosol. 1-Aminocyclopropane-1-Carboxylate Deaminase (EC 3.5.99.7, 4.1.99.4-), encoded by ftd:AS84_1437.

Genes: fty:CH70_958, tts:Ththe16_1264, ftn:FTN_0730, achr:C2U31_11105, ftd:AS84_589, ftd:AS84_1437